Histidine metabolism - Bacillus sp. SDLI1
KEGG pathway bacs00340
Organism: Bacillus sp. SDLI1 (Prokaryotes > Bacteria > Bacilli > Bacillus)
The steps and any description are KEGG's general ones. This genome's genes are matched to them by orthology.
Class: Metabolism > Amino acid metabolism

## Histidine biosynthesis, PRPP => histidine (module M00026, complete in this genome)
1) 5-Phospho-alpha-D-ribose 1-diphosphate <=> 1-(5-Phospho-D-ribosyl)-ATP. 1-(5-Phospho-D-ribosyl)-ATP + Diphosphate <=> ATP + 5-Phospho-alpha-D-ribose 1-diphosphate (R01071, EC 2.4.2.17). Catalysed by ATP phosphoribosyltransferase: AUL54_13535; ATP phosphoribosyltransferase regulatory subunit: AUL54_13530.
2) 1-(5-Phospho-D-ribosyl)-ATP => Phosphoribosyl-AMP. 1-(5-Phospho-D-ribosyl)-ATP + H2O <=> Phosphoribosyl-AMP + Diphosphate (R04035, EC 3.6.1.31). Catalysed by phosphoribosyl-AMP cyclohydrolase / phosphoribosyl-ATP pyrophosphohydrolase: AUL54_13565.
3) Phosphoribosyl-AMP => 5-(5-Phospho-D-ribosylaminoformimino)-1-(5-phosphoribosyl)-imidazole-4-carboxamide. Phosphoribosyl-AMP + H2O <=> 5-(5-Phospho-D-ribosylaminoformimino)-1-(5-phosphoribosyl)-imidazole-4-carboxamide (R04037, EC 3.5.4.19). Catalysed by phosphoribosyl-AMP cyclohydrolase / phosphoribosyl-ATP pyrophosphohydrolase: AUL54_13565.
4) 5-(5-Phospho-D-ribosylaminoformimino)-1-(5-phosphoribosyl)-imidazole-4-carboxamide <=> N-(5'-Phospho-D-1'-ribulosylformimino)-5-amino-1-(5''-phospho-D-ribosyl)-4-imidazolecarboxamide (R04640, EC 5.3.1.16). Catalysed by phosphoribosylformimino-5-aminoimidazole carboxamide ribotide isomerase: AUL54_13555.
5) N-(5'-Phospho-D-1'-ribulosylformimino)-5-amino-1-(5''-phospho-D-ribosyl)-4-imidazolecarboxamide => D-erythro-1-(Imidazol-4-yl)glycerol 3-phosphate. N-(5'-Phospho-D-1'-ribulosylformimino)-5-amino-1-(5''-phospho-D-ribosyl)-4-imidazolecarboxamide + L-Glutamine <=> D-erythro-1-(Imidazol-4-yl)glycerol 3-phosphate + 1-(5'-Phosphoribosyl)-5-amino-4-imidazolecarboxamide + L-Glutamate (R04558, EC 4.3.2.10). Catalysed by imidazole glycerol-phosphate synthase subunit HisF: AUL54_13560; imidazole glycerol-phosphate synthase subunit HisH: hisH (AUL54_13550).
6) D-erythro-1-(Imidazol-4-yl)glycerol 3-phosphate => 3-(Imidazol-4-yl)-2-oxopropyl phosphate. D-erythro-1-(Imidazol-4-yl)glycerol 3-phosphate <=> 3-(Imidazol-4-yl)-2-oxopropyl phosphate + H2O (R03457, EC 4.2.1.19). Catalysed by imidazoleglycerol-phosphate dehydratase: AUL54_13545.
7) 3-(Imidazol-4-yl)-2-oxopropyl phosphate <=> L-Histidinol phosphate. L-Histidinol phosphate + 2-Oxoglutarate <=> 3-(Imidazol-4-yl)-2-oxopropyl phosphate + L-Glutamate (R03243, EC 2.6.1.9). Catalysed by histidinol-phosphate aminotransferase: AUL54_19430.
8) L-Histidinol phosphate => L-Histidinol. L-Histidinol phosphate + H2O <=> L-Histidinol + Orthophosphate (R03013, EC 3.1.3.15). Catalysed by histidinol-phosphatase (PHP family): AUL54_16505.
9) L-Histidinol => L-Histidinal. L-Histidinol + NAD+ <=> L-Histidinal + NADH + H+ (R03012, EC 1.1.1.23). Catalysed by histidinol dehydrogenase: AUL54_13540.
10) L-Histidinal => L-Histidine. L-Histidinal + H2O + NAD+ <=> L-Histidine + NADH + H+ (R01163, EC 1.1.1.23). Catalysed by histidinol dehydrogenase: AUL54_13540.

## Further reactions
Imidazole-4-acetaldehyde => Imidazole-4-acetate. Imidazole-4-acetaldehyde + NAD+ + H2O <=> Imidazole-4-acetate + NADH + H+ (R04065, EC 1.2.1.3). Catalysed by aldehyde dehydrogenase (NAD+): AUL54_00850, AUL54_11340, AUL54_16480.

## Modules complete in this genome
Histidine biosynthesis, PRPP => histidine (M00026)
